Ubiquinone and other terpenoid-quinone biosynthesis in an organism or community that the file does not name
Subsystem of bin33.mdl (vicru93/Community-scale-metabolic-modelling-in-AD), a genome-scale metabolic model of an organism or community that the file does not name. It holds 11 reactions and 4 genes.
The model file names no subsystems; reactions are grouped by the subsystem or pathway that their identifiers have in BiGG, VMH, KEGG or MetaCyc, so a group may be only a fragment of its pathway.

1. L-Tyrosine:2-oxoglutarate aminotransferase, EC 2.6.1.5, 2.6.1.57, 2.6.1.9, 2.6.1.1
   2-Oxoglutarate + L-Tyrosine <=> L-Glutamate + p-hydroxyphenylpyruvate  (cytosol)
   Genes: (bin33.fa_assembly.RAST.CDS.2065_mRNA and bin33.fa_assembly.RAST.CDS.2065 and bin33.fa_assembly.RAST.CDS.1803) or bin33.fa_assembly.RAST.CDS.1803 or bin33.fa_assembly.RAST.CDS.2072 or bin33.fa_assembly.RAST.CDS.2072

2. chorismate pyruvate-lyase (4-hydroxybenzoate-forming), EC 4.1.3.40
   Chorismate => 4-Hydroxybenzoate + Pyruvate  (cytosol)

3. all-trans-octaprenyl-diphosphate:4-hydroxybenzoate 3-octaprenyltransferase, EC 2.5.1.39, 2.5.1.-
   4-Hydroxybenzoate + Farnesylfarnesylgeraniol => 3-Octaprenyl-4-hydroxybenzoate + PPi + H+  (cytosol)

4. 3-octaprenyl-4-hydroxybenzoate carboxy-lyase, EC 4.1.1.-
   H+ + 3-Octaprenyl-4-hydroxybenzoate => CO2 + 2-Octaprenylphenol  (cytosol)

5. Chorismate hydroxymutase, EC 5.4.99.6, 5.4.4.2
   Chorismate => Isochorismate  (cytosol)

6. 2-succinyl-5-enolpyruvyl-6-hydroxy-3-cyclohexene-1-carboxylate synthase, EC 2.2.1.9
   2-Oxoglutarate + H+ + Isochorismate => CO2 + 2-Succinyl-5-enolpyruvyl-6-hydroxy-3-cyclohexene-1-carboxylate  (cytosol)

7. 2-succinyl-6-hydroxy-2,4-cyclohexadiene-1-carboxylate synthase, EC 4.2.99.20
   2-Succinyl-5-enolpyruvyl-6-hydroxy-3-cyclohexene-1-carboxylate => SHCHC + Pyruvate  (cytosol)

8. (1R,6R)-6-hydroxy-2-succinylcyclohexa-2,4-diene-1-carboxylate hydrolyase (2-succinylbenzoate-forming), EC 4.2.1.113
   SHCHC => H2O + Succinylbenzoate  (cytosol)

9. O-Succinylbenzoate:CoA ligase (AMP-forming), EC 6.2.1.26
   Succinylbenzoate + ATP + CoA => PPi + AMP + H+ + Succinylbenzoyl-CoA  (cytosol)

10. O-Succinylbenzoyl-CoA 1,4-dihydroxy-2-naphthoate-lyase, EC 4.1.3.36
   Succinylbenzoyl-CoA => CoA + 1-4-Dihydroxy-2-naphthoate  (cytosol)

11. S-adenosyl-L-methionine:3-(all-trans-octaprenyl)benzene-1,2-diol 2-O-methyltransferase, EC 2.1.1.222
   S-Adenosyl-L-methionine + 2-Octaprenyl-6-hydroxyphenol => S-Adenosyl-homocysteine + H+ + 2-Octaprenyl-6-methoxyphenol  (cytosol)